Unknown_SEED_model (felipeg210303/B.-subtilis-FBA): Glycine, serine and threonine metabolism
Organism: an organism or community that the file does not name
24 reactions and 25 genes.
The model file names no subsystems; reactions are grouped by the subsystem or pathway that their identifiers have in BiGG, VMH, KEGG or MetaCyc, so a group may be only a fragment of its pathway.

1. 3-Phosphoserine:2-oxoglutarate aminotransferase (rxn02914), EC 2.6.1.52
   2-Oxoglutarate + phosphoserine <-> L-Glutamate + 3-Phosphonooxypyruvate  (cytosol)
   Genes: peg.1002

2. 3-Phospho-D-glycerate:NAD+ 2-oxidoreductase (rxn01101), EC 1.1.1.95
   NAD + 3-Phosphoglycerate <-> NADH + H+ + 3-Phosphonooxypyruvate  (cytosol)
   Genes: peg.2311

3. p-Cumic alcohol:NADP+ oxidoreductase (rxn01868), EC 1.2.1.8
   H2O + NADP + Betaine aldehyde <-> NADPH + 2 H+ + BET  (cytosol)
   Genes: peg.3109

4. p-cumic alcohol:NAD+ oxidoreductase (rxn01867), EC 1.2.1.8
   H2O + NAD + Betaine aldehyde <-> NADH + 2 H+ + BET  (cytosol)
   Genes: peg.3109

5. L-Homoserine:NADP+ oxidoreductase (rxn01302), EC 1.1.1.3
   NADP + L-Homoserine <-> NADPH + H+ + L-Aspartate4-semialdehyde  (cytosol)
   Genes: peg.3232

6. L-Homoserine:NAD+ oxidoreductase (rxn01301), EC 1.1.1.3
   NAD + L-Homoserine <-> NADH + H+ + L-Aspartate4-semialdehyde  (cytosol)
   Genes: peg.3232

7. ATP:L-homoserine O-phosphotransferase (rxn01300), EC 2.7.1.39
   ATP + L-Homoserine <-> ADP + O-Phospho-L-homoserine  (cytosol)
   Genes: peg.3230

8. O-Phospho-L-homoserine phospho-lyase (adding water) (rxn01069), EC 4.2.99.2
   H2O + O-Phospho-L-homoserine -> Phosphate + H+ + L-Threonine  (cytosol)
   Genes: peg.3231

9. L-Threonine:NAD+ oxidoreductase (rxn01068), EC 1.1.1.103
   NAD + L-Threonine <-> NADH + H+ + L-2-Amino-acetoacetate  (cytosol)
   Genes: peg.1702

10. Succinyl-CoA:glycine C-succinyl-transferase(decarboxylating) (rxn00274), EC 2.3.1.37
   Acetyl-CoA + Glycine <-> CoA + L-2-Amino-acetoacetate  (cytosol)
   Genes: peg.1703

11. L-threonine ammonia-lyase (rxn00737), EC 4.3.1.19
   L-Threonine -> NH3 + 2-Oxobutyrate  (cytosol)
   Genes: peg.2183

12. L-Cystathionine Lysteine-lyase (deaminating) (rxn00742), EC 4.4.1.1
   NH3 + L-Cysteine + 2-Oxobutyrate -> H2O + Cystathionine  (cytosol)
   Genes: peg.2728

13. ATP:(R)-glycerate 3-phosphotransferase (rxn01102), EC 2.7.1.31
   ATP + Glycerate <-> ADP + 3-Phosphoglycerate  (cytosol)
   Genes: peg.4010

14. D-Glycerate:NADP+ 2-oxidoreductase (rxn01013), EC 1.1.1.79
   NADP + Glycerate <-> NADPH + H+ + Hydroxypyruvate  (cytosol)
   Genes: peg.1860

15. D-Glycerate:NADP+ 2-oxidoreductase (rxn01011), EC 1.1.1.26
   NAD + Glycerate <-> NADH + H+ + Hydroxypyruvate  (cytosol)
   Genes: peg.1860

16. L-O-Phosphoserine phosphohydrolase (rxn00420), EC 3.1.3.3
   H2O + phosphoserine -> Phosphate + L-Serine + H+  (cytosol)
   Genes: peg.474

17. L-Serine hydro-lyase (adding indoleglycerol-phosphate) (rxn01964), EC 4.2.1.20
   L-Serine + Indoleglycerol phosphate <-> H2O + L-Tryptophan + Glyceraldehyde3-phosphate  (cytosol)
   Genes: peg.2267 and peg.2268

18. 5,10-Methylenetetrahydrofolate:glycine hydroxymethyltransferase (rxn00692), EC 2.1.2.1
   L-Serine + Tetrahydrofolate -> H2O + Glycine + 5-10-Methylenetetrahydrofolate  (cytosol)
   Genes: peg.3697

19. Aminoacetic acid:oxygen oxidoreductase (deaminating) (rxn00269), EC 1.4.3.3
   H2O + O2 + Glycine -> NH3 + H2O2 + Glyoxalate  (cytosol)
   Genes: peg.1168

20. L-Serine:pyruvate aminotransferase (rxn00422), EC 2.6.1.51
   Pyruvate + L-Serine -> L-Alanine + Hydroxypyruvate  (cytosol)
   Genes: peg.3258

21. L-serine ammonia-lyase (rxn00165), EC 4.3.1.15
   L-Serine -> NH3 + Pyruvate  (cytosol)
   Genes: peg.1587 and peg.1588

22. ATP:L-aspartate 4-phosphotransferase (rxn00337), EC 2.7.2.4
   ATP + L-Aspartate + H+ <-> ADP + 4-Phospho-L-aspartate  (cytosol)
   Genes: (peg.1679) or (peg.2850) or (peg.380)

23. L-Aspartate-4-semialdehyde:NADP+ oxidoreductase (phosphorylating) (rxn01643), EC 1.2.1.11
   NADPH + 4-Phospho-L-aspartate -> NADP + Phosphate + L-Aspartate4-semialdehyde  (cytosol)
   Genes: peg.1678

24. D-serine ammonia-lyase (rxn00166), EC 4.3.1.18
   D-Serine -> NH3 + Pyruvate  (cytosol)
   Genes: peg.2382

Genes: peg.1002, peg.2267, peg.2268, peg.3109, peg.1678, peg.3232, peg.3230, peg.4010, peg.2311, peg.3231, peg.1702, peg.1860, peg.2728, peg.2183, peg.3697, peg.474, peg.3258, peg.1679, peg.2850, peg.380, peg.1703, peg.1168, peg.2382, peg.1587, peg.1588